One subsystem of 729.347 (emmamglass/PATHGENN), a genome-scale metabolic model of Parahaemophilus parainfluenzae: 6 reactions and 9 genes.
The model file names no subsystems; reactions are grouped by the subsystem or pathway that their identifiers have in BiGG, VMH, KEGG or MetaCyc, so a group may be only a fragment of its pathway.
Gene identifiers with a prefix, such as hpr:PARA_05520, appear to be sequence matches in KEGG and can belong to other species.

1. Cytosol Aminopeptidase, EC 3.4.11.1, 3.4.11.2, 3.4.11.23
   R-S-Cysteinylglycine + H2O ⇌ Glycine + R-S-Alanine  (cytosol)
   Genes: hpr:PARA_05520 or tid:Thein_1728 or hpr:PARA_16660 or hpr:PARA_18340 or hpr:PARA_02710

2. L-cysteinylglycine dipeptidase, EC 3.4.11.1, 3.4.11.2, 3.4.11.23
   Cys-Gly + H2O ⇌ L-Cysteine + Glycine  (cytosol)
   Genes: hpr:PARA_05520 or tid:Thein_1728 or hpr:PARA_16660 or hpr:PARA_18340 or hpr:PARA_02710

3. Gamma-Glutamylcysteine Synthetase, EC 6.3.2.2
   ATP + L-Glutamate + L-Cysteine → gamma-Glutamylcysteine + ADP + Phosphate + H+  (cytosol)
   Genes: hpr:PARA_13540

4. Glutathione Reductase (Nadph), EC 1.6.4.2, 1.8.1.7
   Oxidized glutathione + NADPH + H+ ⇌ NADP + 2 GSH  (cytosol)
   Genes: hpr:PARA_09210

5. gamma-L-Glutamyl-L-cysteinyl-glycine:spermidine ligase (ADP-forming), EC 6.3.1.8, 6.3.1.9
   GSH + Spermidine + ATP → Glutathionylspermidine + ADP + Phosphate + H+  (cytosol)
   Genes: hpr:PARA_09880 or azq:G3580_01035

6. gamma-L-Glutamyl-L-cysteinyl-glycine:spermidine amidase, EC 3.5.1.-, 3.5.1.78
   H2O + Glutathionylspermidine ⇌ GSH + Spermidine  (cytosol)
   Genes: hpr:PARA_09880 or azq:G3580_01035

Subsystem: Glutathione metabolism